Cecum.out.p_ctg.gfa.seq.fa.len.circular.fa.152 (ParkinsonLab/ChickenGIT_modeling): pyrimidine deoxyribonucleotides de novo biosynthesis II
Organism: an organism or community that the file does not name
6 reactions and 2 genes.

1. 5,10-Methylenetetrahydrofolate:dUMP C-methyltransferase, EC 2.1.1.45
   5-10-Methylenetetrahydrofolate + dUMP → dTMP + Dihydrofolate  (cytosol)
   Genes: Cecum_out_p_ctg_gfa_seq_fa_len_circular__465505_466308

2. TMDSf, EC 2.1.1.45
   5-10-Methylenetetrahydrofolate + dUMP + FMNH2 ⇌ H+ + Tetrahydrofolate + dTMP + FMN  (cytosol)
   Genes: Cecum_out_p_ctg_gfa_seq_fa_len_circular__465505_466308

3. Anaerobic Adenosine desoxribonucleotide-triphosphate reductase, EC 1.1.98.6
   H+ + ATP + Formate → CO2 + H2O + dATP  (cytosol)
   Genes: Cecum_out_p_ctg_gfa_seq_fa_len_circular__1490487_1488370

4. Anaerobic Cytosine desoxribonucleotide-triphosphate reductase, EC 1.1.98.6
   H+ + Formate + CTP → CO2 + H2O + dCTP  (cytosol)
   Genes: Cecum_out_p_ctg_gfa_seq_fa_len_circular__1490487_1488370

5. Anaerobic Guanine desoxribonucleotide-triphosphate reductase, EC 1.1.98.6
   H+ + Formate + GTP → CO2 + H2O + dGTP  (cytosol)
   Genes: Cecum_out_p_ctg_gfa_seq_fa_len_circular__1490487_1488370

6. Anaerobic Uridine desoxribonucleotide-triphosphate reductase, EC 1.1.98.6
   H+ + Formate + UTP → CO2 + H2O + dUTP  (cytosol)
   Genes: Cecum_out_p_ctg_gfa_seq_fa_len_circular__1490487_1488370